MetaCyc:sucrose biosynthesis I (from photosynthesis) in Arabidopsis thaliana
Subsystem of Model Exported from COBRA Toolbox (emilpaulitz/PCM), a genome-scale metabolic model of Arabidopsis thaliana. It holds 7 reactions and 33 genes.

reaction | equation | compartment | EC | gene rule | PMID
R00762: D-Fructose-1,6-bisphosphate 1-phosphohydrolase | H2O, water + Fructose 1,6-bisphosphate → Orthophosphate + 2 H+, proton + D-Fructose 6-phosphate | chloroplast | 3.1.3.11 | LOC110865321 or LOC110937926 or LOC110943969 or lcl_NC_035436.2_prot_XP_022036086.1_4514 or lcl_NC_035438.2_prot_XP_021970256.1_1823 | -
R01061: D-glyceraldehyde-3-phosphate:NAD+ oxidoreductase (phosphorylating) | NAD+ + Orthophosphate + Glyceraldehyde 3-phosphate ⇌ NADH + H+, proton + 3-Phospho-D-glyceroyl phosphate | chloroplast | 1.2.1.12, 1.2.1.59 | lcl_NC_035443.2_prot_XP_021993427.1_1504 or lcl_NC_035443.2_prot_XP_021993428.1_1502 | -
R01068: D-fructose-1,6-bisphosphate D-glyceraldehyde-3-phosphate-lyase (glycerone-phosphate-forming) | Fructose 1,6-bisphosphate ⇌ 4 H+, proton + Dihydroxyacetone phosphate + Glyceraldehyde 3-phosphate | chloroplast | 4.1.2.13 | LOC110899468 or LOC110909022 or LOC110915139 or LOC110915413 or LOC110925553 or lcl_NC_035439.2_prot_XP_022002053.1_1527 or lcl_NC_035439.2_prot_XP_035831602.1_1528 or lcl_NC_035446.2_prot_XP_022009721.1_1928 or lcl_NC_035448.2_prot_XP_022015474.1_4802 or lcl_NC_035448.2_prot_XP_022015802.1_4944 or lcl_NC_035449.2_prot_XP_022025174.1_4341 | -
R01512: ATP:3-phospho-D-glycerate 1-phosphotransferase | Adenosine 5-triphosphate + 3-Phosphoglycerate ⇌ Adenosine 5-diphosphate + 3-Phospho-D-glyceroyl phosphate | chloroplast | 2.7.2.3 | LOC110899036 or lcl_NC_035437.2_prot_XP_022039613.1_3803 or lcl_NC_035443.2_prot_XP_021993422.1_1497 or lcl_NC_035445.2_prot_XP_022001591.1_2734 | -
R02740: alpha-D-Glucose 6-phosphate ketol-isomerase | alpha-D-Glucose 6-phosphate ⇌ D-Fructose 6-phosphate | chloroplast | 5.3.1.9 | LOC110878007 or lcl_NC_035441.2_prot_XP_021981949.1_1457 | -
R00766: UDP-glucose:D-fructose-6-phosphate 2-alpha-D-glucosyltransferase | UDP-Glucose + D-Fructose 6-phosphate → Uridine diphosphate + H+, proton + Sucrose 6'-phosphate | chloroplast | 2.4.1.14 | Potri.018G124700 or Potri.018G025100 or Potri.006G064300 or Potri.017G057800 or Potri.013G095500 or Potri.001G317600 | -
R00805: sucrose-6F-phosphate phosphohydrolase | H2O, water + Sucrose 6'-phosphate → Orthophosphate + 2 H+, proton + Sucrose | chloroplast | 3.1.3.24 | Potri.006G199800 or Potri.008G013300 or Potri.016G066100 | -